anaerobic energy metabolism (invertebrates, cytosol) in Isoalcanivorax pacificus
Subsystem of Alcanivorax-pacificus (paromita98/RECONSTRUCTION-OF-GENOME-SCALE-METABOLIC-MODEL), a genome-scale metabolic model of Isoalcanivorax pacificus. It holds 18 reactions and 8 genes.

reaction | equation | compartment | EC | gene rule | PMID
ATP:pyruvate 2-O-phosphotransferase | H+ + ADP + Phosphoenolpyruvate => Pyruvate + ATP | cytosol | 2.7.1.40 | NZ_CP004387_1_3834205_3835647 | -
L-Alanine:2-oxoglutarate aminotransferase | 2-Oxoglutarate + L-Alanine <=> Pyruvate + L-Glutamate | cytosol | 2.6.1.2 | NZ_CP004387_1_1675642_1674452 | -
L-Aspartate:2-oxoglutarate aminotransferase | 2-Oxoglutarate + L-Aspartate <=> L-Glutamate + Oxaloacetate | cytosol | 2.6.1.1 | NZ_CP004387_1_2312450_2313616 or NZ_CP004387_1_766804_765707 | -
L-Phenylalanine:2-oxoglutarate aminotransferase | 2-Oxoglutarate + L-Phenylalanine <=> L-Glutamate + Phenylpyruvate | cytosol | 2.6.1.1, 2.6.1.57, 2.6.1.27 | NZ_CP004387_1_2312459_2313628 or NZ_CP004387_1_766804_765707 | -
L-Tyrosine:2-oxoglutarate aminotransferase | 2-Oxoglutarate + L-Tyrosine <=> L-Glutamate + p-hydroxyphenylpyruvate | cytosol | 2.6.1.1 | NZ_CP004387_1_2312450_2313616 or NZ_CP004387_1_766804_765707 or NZ_CP004387_1_892379_893545 | -
L-Cysteine:2-oxoglutarate aminotransferase | 2-Oxoglutarate + L-Cysteine <=> L-Glutamate + Mercaptopyruvate | cytosol | 2.6.1.1 | NZ_CP004387_1_2312450_2313616 or NZ_CP004387_1_766804_765707 | -
L-Cysteate:2-oxoglutarate aminotransferase | 2-Oxoglutarate + L-Cysteate <=> L-Glutamate + 3-Sulfopyruvate | cytosol | 2.6.1.1 | NZ_CP004387_1_2312450_2313616 or NZ_CP004387_1_766804_765707 | -
3-Sulfino-L-alanine:2-oxoglutarate aminotransferase | 2-Oxoglutarate + 3-Sulfinoalanine <=> L-Glutamate + 3-Sulfinopyruvate | cytosol | 2.6.1.1 | NZ_CP004387_1_2312450_2313616 or NZ_CP004387_1_766804_765707 | -
L-erythro-4-Hydroxyglutamate:2-oxoglutarate aminotransferase | 2-Oxoglutarate + (2S,4R)-2-amino-4-hydroxypentanedioate <=> L-Glutamate + (2R)-2-hydroxy-4-oxopentanedioate | cytosol | 2.6.1.1 | NZ_CP004387_1_2312450_2313616 or NZ_CP004387_1_766804_765707 | -
(S)-malate:NAD+ oxidoreductase | NAD + L-Malate <=> H+ + NADH + Oxaloacetate | cytosol | 1.1.1.37 | NZ_CP004387_1_1940457_1939480 | -
alanine racemase | L-Alanine <=> D-Alanine | cytosol | 5.1.1.10, 5.1.1.1 | NZ_CP004387_1_3515950_3514946 | -
GTP:pyruvate 2-O-phosphotransferase | H+ + Phosphoenolpyruvate + GDP => Pyruvate + GTP | cytosol | 2.7.1.40 | NZ_CP004387_1_3834205_3835647 | -
CTP:pyruvate 2-O-phosphotransferase | H+ + Phosphoenolpyruvate + CDP => Pyruvate + CTP | cytosol | 2.7.1.40 | NZ_CP004387_1_3834205_3835647 | -
UTP:pyruvate 2-O-phosphotransferase | H+ + UDP + Phosphoenolpyruvate => Pyruvate + UTP | cytosol | 2.7.1.40 | NZ_CP004387_1_3834205_3835647 | -
ITP:pyruvate 2-O-phosphotransferase | H+ + Phosphoenolpyruvate + IDP => Pyruvate + ITP | cytosol | 2.7.1.40 | NZ_CP004387_1_3834205_3835647 | -
dATP:pyruvate 2-O-phosphotransferase | H+ + Phosphoenolpyruvate + dADP => Pyruvate + dATP | cytosol | 2.7.1.40 | NZ_CP004387_1_3834205_3835647 | -
dGTP:pyruvate 2-O-phosphotransferase | H+ + Phosphoenolpyruvate + dGDP => Pyruvate + dGTP | cytosol | 2.7.1.40 | NZ_CP004387_1_3834205_3835647 | -
NTP:pyruvate O2-phosphotransferase | H+ + Phosphoenolpyruvate + NDP => Pyruvate + NTP | cytosol | 2.7.1.40 | NZ_CP004387_1_3834205_3835647 | -

Genes: NZ_CP004387_1_3834205_3835647, NZ_CP004387_1_1675642_1674452, NZ_CP004387_1_1940457_1939480, NZ_CP004387_1_2312450_2313616, NZ_CP004387_1_766804_765707, NZ_CP004387_1_3515950_3514946, NZ_CP004387_1_2312459_2313628, NZ_CP004387_1_892379_893545